One subsystem of AGORA2 Staphylococcus epidermidis VCU128, a genome-scale metabolic model of Staphylococcus epidermidis VCU128, version 2.01: 8 reactions and 15 genes.

1. Aminobutyraldehyde Dehydrogenase, EC 1.2.1.-, 1.2.1.19, 1.2.1.3
   4-Aminobutanal + Water + Nicotinamide adenine dinucleotide -> 4-Aminobutanoate + 2 proton + Nicotinamide adenine dinucleotide - reduced  (cytosol)
   Genes: (WP_002447113.1 or SEVCU128_RS03555 or WP_002490522.1 or SEVCU128_RS01635 or WP_002475465.1 or WP_002490594.1) or (SEVCU128_RS11195 or WP_002487000.1)

2. 4-Aminobutyraldehyde:nad[c]+ oxidoreductase, EC 1.2.1.3
   4-Aminobutanal + Water + Nicotinamide adenine dinucleotide phosphate <-> 4-Aminobutanoate + 2 proton + Nicotinamide adenine dinucleotide phosphate - reduced  (cytosol)
   Genes: WP_002447113.1 or SEVCU128_RS03555 or WP_002490522.1 or SEVCU128_RS01635 or WP_002475465.1 or WP_002490594.1

3. Aspartate 1-Decarboxylase, EC 4.1.1.11, 4.1.1.15
   L-aspartate + proton -> beta-alanine + Carbon dioxide  (cytosol)
   Genes: 904344.3.1995.peg

4. B-alanine-pyruvate aminotransferase, EC 2.6.1.18
   beta-alanine + Pyruvate <-> L-alanine + 3-oxopropanoate  (cytosol)
   Genes: WP_002474955.1

5. N-(D-1-carboxyethyl)-beta-alanine:NAD+ oxidoreductase(beta-alanine-forming)
   beta-Alanopine + Water + Nicotinamide adenine dinucleotide <-> beta-alanine + proton + Nicotinamide adenine dinucleotide - reduced + Pyruvate  (cytosol)
   Genes: SEVCU128_RS11010

6. N-Acetyl-beta-alanine amidohydrolase
   Water + N-Acetyl-beta-alanine <-> Acetate + beta-alanine  (cytosol)
   Genes: WP_002476305.1 or SEVCU128_RS00475

7. beta-Alanyl-CoA cmmonia-lyase
   beta-Alanyl-CoA <-> proton + Ammonium + acryloyl-CoA(4-)  (cytosol)
   Genes: WP_002457189.1 or SEVCU128_RS01380

8. Beta-Aminopropion Aldehyde:NAD+ Oxidoreductase
   beta-Aminopropion aldehyde + Water + Nicotinamide adenine dinucleotide -> beta-alanine + 2 proton + Nicotinamide adenine dinucleotide - reduced  (cytosol)
   Genes: WP_002490594.1 or WP_002475465.1 or SEVCU128_RS01635 or WP_002490522.1 or WP_002447113.1 or SEVCU128_RS03555

Genes: WP_002447113.1, SEVCU128_RS03555, WP_002490522.1, SEVCU128_RS01635, WP_002475465.1, WP_002490594.1, SEVCU128_RS11195, WP_002487000.1, WP_002474955.1, 904344.3.1995.peg, WP_002457189.1, SEVCU128_RS01380, SEVCU128_RS11010, WP_002476305.1, SEVCU128_RS00475

Subsystem: Beta-alanine metabolism